AGORA2 Mycobacterium abscessus 5S 1215: Nucleotide interconversion
Organism: Mycobacterium abscessus 5S 1215
52 reactions and 38 genes.
Reactions are grouped by the subsystem they have in other AGORA2 strains.

1. Adenylate Kinase, EC 2.7.4.3
   AMP + ATP <=> 2 ADP  (cytoplasm)
   Genes: 1001734.3.3119_17.peg

2. adenylate kinase (Inorganic triphosphate), EC 2.7.4.3
   AMP + triphosphate(5-) <=> ADP + Diphosphate  (cytoplasm)
   Genes: HJ84_RS10180

3. Adentylate Kinase (GTP), EC 2.7.4.10, 2.7.4.4
   AMP + GTP <=> ADP + GDP  (cytoplasm)
   Genes: 1001734.3.3119_17.peg

4. Adenylate Cyclase, EC 4.6.1.1
   ATP => 3,5-cyclic AMP(1-) + Diphosphate  (cytoplasm)
   Genes: HJ84_RS02120 or HJ84_RS24390 or HJ84_RS17550 or HJ84_RS05530 or HJ84_RS06730 or HJ84_RS24390 or HJ84_RS02120 or HJ84_RS05530 or HJ84_RS06730 or HJ84_RS17550

5. Adenosine Kinase, EC 2.7.1.20, 2.7.1.74
   Adenosine + ATP => ADP + AMP + H+  (cytoplasm)
   Genes: HJ84_RS19705

6. ADPribose Diphosphatase, EC 3.6.1.13
   ADPribose + H2O => AMP + 2 H+ + alpha-D-Ribose 5-phosphate  (cytoplasm)
   Genes: HJ84_RS20630 or HJ84_RS22575

7. Adenylosuccinate Synthase, EC 6.3.4.4
   L-aspartate + GTP + IMP => N6-(1,2-Dicarboxyethyl)-AMP + GDP + 2 H+ + phosphate  (cytoplasm)
   Genes: 1001734.3.3601.peg

8. 3, 5-Bisphosphate Nucleotidase, EC 3.1.3.7, 3.1.3.97
   H2O + adenosine 3,5-bismonophosphate(4-) => AMP + phosphate  (cytoplasm)

9. Cytidylate Kinase (CMP), EC 2.7.4.14, 2.7.4.25
   ATP + CMP <=> ADP + CDP  (cytoplasm)
   Genes: HJ84_RS20600

10. adenylate kinase (CTP)
   AMP + CTP <=> ADP + CDP  (cytoplasm)
   Genes: 1001734.3.3119_17.peg

11. Nucleoside-Diphosphate Kinase (ATP:CDP), EC 2.7.4.6
   ATP + CDP <=> ADP + CTP  (cytoplasm)
   Genes: HJ84_RS18360

12. Ribonucleoside-Diphosphate Reductase (CDP), EC 1.17.4.1
   CDP + Reduced thioredoxin => dCDP + H2O + Oxidized thioredoxin  (cytoplasm)
   Genes: HJ84_RS12350 and HJ84_RS12295 and HJ84_RS12290

13. adenylate kinase (dCTP)
   AMP + dCTP <=> ADP + dCDP  (cytoplasm)
   Genes: 1001734.3.3119_17.peg

14. Cytidylate Kinase (dCMP), EC 2.7.4.13, 2.7.4.14, 2.7.4.25
   ATP + dCMP <=> ADP + dCDP  (cytoplasm)
   Genes: HJ84_RS20600

15. Nucleoside-Diphosphate Kinase (ATP:dCDP), EC 2.7.4.6
   ATP + dCDP <=> ADP + dCTP  (cytoplasm)
   Genes: HJ84_RS18360

16. Deoxyadenosine Deaminase, EC 3.5.4.4
   2-deoxyadenosine + H2O + H+ => Deoxyinosine + Ammonium  (cytoplasm)
   Genes: HJ84_RS10720

17. Deoxyguanylate Kinase (dGMP:ATP), EC 2.7.4.12, 2.7.4.13, 2.7.4.8
   ATP + dGMP <=> ADP + dGDP  (cytoplasm)
   Genes: HJ84_RS02700

18. adenylate kinase (dGTP)
   AMP + dGTP <=> ADP + dGDP  (cytoplasm)
   Genes: 1001734.3.3119_17.peg

19. Nucleoside-Diphosphate Kinase (ATP:dGDP), EC 2.7.4.6
   ATP + dGDP <=> ADP + dGTP  (cytoplasm)
   Genes: HJ84_RS18360

20. Deoxyuridine Phosphorylase, EC 2.4.2.1, 2.4.2.2, 2.4.2.3, 2.4.2.4
   Deoxyuridine + phosphate <=> 2-Deoxy-D-ribose 1-phosphate + uracil  (cytoplasm)
   Genes: HJ84_RS10770

21. Guanosine ribohydrolase, EC 3.2.2.1
   Guanosine + H2O => Guanine + D-ribose  (cytoplasm)
   Genes: HJ84_RS10530

22. IMP Dehydrogenase, EC 1.1.1.205
   H2O + IMP + NAD+ => H+ + NADH + Xanthosine 5-phosphate  (cytoplasm)
   Genes: 1001734.3.3053_19.peg

23. GMP Synthase, EC 6.3.5.2
   ATP + L-glutamine + H2O + Xanthosine 5-phosphate => AMP + L-glutamate + GMP + 2 H+ + Diphosphate  (cytoplasm)
   Genes: 1001734.3.3055_17.peg or 1001734.3.3056_17.peg or 1001734.3.990_17.peg

24. Guanylate Kinase (GMP:ATP), EC 2.7.4.8
   ATP + GMP <=> ADP + GDP  (cytoplasm)
   Genes: HJ84_RS02700

25. guanylate kinase (GMPdATP), EC 2.7.4.8
   dATP + GMP <=> dADP + GDP  (cytoplasm)
   Genes: HJ84_RS02700

26. adenylate kinase (dATP)
   AMP + dATP <=> ADP + dADP  (cytoplasm)
   Genes: 1001734.3.3119_17.peg

27. Nucleoside-Diphosphate Kinase (ATP:dADP), EC 2.7.4.6
   ATP + dADP <=> ADP + dATP  (cytoplasm)
   Genes: HJ84_RS18360

28. ATP:AMP Phosphotransferase Ec:2.7.4.11
   ATP + dAMP(2-) <=> ADP + dADP  (cytoplasm)
   Genes: HJ84_RS10180

29. Inosine hydrolase, EC 3.2.2.8
   H2O + Inosine => Hypoxanthine + D-ribose  (cytoplasm)
   Genes: HJ84_RS10530

30. hypoxanthine dehydrogenase, EC 1.17.1.4
   H2O + Hypoxanthine + NAD+ => H+ + NADH + Xanthine  (cytoplasm)
   Genes: HJ84_RS14695 or HJ84_RS14690 or HJ84_RS14695

31. Purine-Nucleoside Phosphorylase (Xanthosine), EC 2.4.2.-, 2.4.2.1
   phosphate + xanthosine <=> alpha-D-Ribose 1-phosphate + Xanthine  (cytoplasm)
   Genes: HJ84_RS10770

32. Purine-Nucleoside Phosphorylase (Adenosine), EC 2.4.2.1
   Adenosine + phosphate <=> Adenine + alpha-D-Ribose 1-phosphate  (cytoplasm)
   Genes: HJ84_RS10770

33. Nucleoside-Diphosphate Kinase (ATP:GDP), EC 2.7.4.6
   ATP + GDP <=> ADP + GTP  (cytoplasm)
   Genes: HJ84_RS18360

34. Nucleoside-Diphosphate Kinase (ATP:UDP), EC 2.7.4.6
   ATP + UDP <=> ADP + UTP  (cytoplasm)
   Genes: 1001734.3.1418_16.peg

35. CTP Synthase (NH3), EC 6.3.4.2
   ATP + Ammonium + UTP => ADP + CTP + 2 H+ + phosphate  (cytoplasm)
   Genes: HJ84_RS20635

36. Uridine triphosphate:AMP phosphotransferase, EC 2.7.4.10
   AMP + UTP <=> ADP + UDP  (cytoplasm)
   Genes: 1001734.3.3119_17.peg

37. guanosine-3,5-bis(diphosphate) 3-diphosphatase, EC 3.1.7.2
   H2O + Guanosine 3,5-bis(diphosphate) => GDP + Diphosphate  (cytoplasm)
   Genes: HJ84_RS0126070

38. Ribonucleoside-Diphosphate Reductase (ADP), EC 1.17.4.1
   ADP + Reduced thioredoxin => dADP + H2O + Oxidized thioredoxin  (cytoplasm)
   Genes: HJ84_RS12350 and HJ84_RS12295 and HJ84_RS12290

39. Ribonucleoside-Diphosphate Reductase (GDP), EC 1.17.4.1
   GDP + Reduced thioredoxin => dGDP + H2O + Oxidized thioredoxin  (cytoplasm)
   Genes: HJ84_RS12295 and HJ84_RS12290 and HJ84_RS12350

40. Ribonucleoside-Diphosphate Reductase (UDP), EC 1.17.4.1
   Reduced thioredoxin + UDP => dUDP + H2O + Oxidized thioredoxin  (cytoplasm)
   Genes: HJ84_RS12295 and HJ84_RS12290 and HJ84_RS12350

41. adenylate kinase (dUTP)
   AMP + dUTP <=> ADP + dUDP  (cytoplasm)
   Genes: 1001734.3.3119_17.peg

42. Nucleoside-Diphosphate Kinase (ATP:dUDP), EC 2.7.4.6
   ATP + dUDP <=> ADP + dUTP  (cytoplasm)
   Genes: HJ84_RS18360

43. Sulfate Adenylyltransferase, EC 2.7.7.4
   ATP + H+ + sulfate => 5-adenylyl sulfate(2-) + Diphosphate  (cytoplasm)
   Genes: 1001734.3.1366_10.peg or 1001734.3.1367_9.peg or 1001734.3.1483_10.peg or 1001734.3.1484_9.peg or 1001734.3.3520_10.peg or 1001734.3.3521_9.peg

44. Adenylyl-Sulfate Kinase, EC 2.7.1.25
   5-adenylyl sulfate(2-) + ATP => ADP + H+ + Phosphoadenosine phosphosulfate  (cytoplasm)
   Genes: 1001734.3.1484_9.peg or 1001734.3.3521_9.peg

45. Thymidylate Synthase, EC 2.1.1.45
   dUMP + 5,10-Methylenetetrahydrofolate => 7,8-Dihydrofolate + dTMP  (cytoplasm)
   Genes: 1001734.3.2342_20.peg

46. DTMP Kinase, EC 2.7.4.12, 2.7.4.13, 2.7.4.9
   ATP + dTMP => ADP + dTDP  (cytoplasm)
   Genes: HJ84_RS11135

47. adenylate kinase (dTTP)
   AMP + dTTP <=> ADP + dTDP  (cytoplasm)
   Genes: 1001734.3.3119_17.peg

48. Nucleoside-Diphosphate Kinase (ATP:dTDP), EC 2.7.4.6
   ATP + dTDP <=> ADP + dTTP  (cytoplasm)
   Genes: HJ84_RS18360

49. uridylate kinase (UMP), EC 2.7.4.22
   ATP + UMP => ADP + UDP  (cytoplasm)
   Genes: 1001734.3.2440_15.peg

50. Xanthosine hydrolase, EC 3.2.2.8
   H2O + xanthosine => D-ribose + Xanthine  (cytoplasm)
   Genes: HJ84_RS10530

51. ITPcytidine 5-phosphotransferase, EC 2.7.4.14
   Cytidine + ITP(3-) => CMP + H+ + IDP(3-)  (cytoplasm)
   Genes: HJ84_RS20600

52. Nucleoside-Diphosphate Kinase (ATP:IDP), EC 2.7.4.6
   ATP + IDP(3-) <=> ADP + ITP(3-)  (cytoplasm)
   Genes: HJ84_RS18360

Genes: 1001734.3.3119_17.peg, HJ84_RS10180, HJ84_RS02120, HJ84_RS24390, HJ84_RS17550, HJ84_RS05530, HJ84_RS06730, HJ84_RS19705, HJ84_RS20630, HJ84_RS22575, 1001734.3.1484_9.peg, 1001734.3.3521_9.peg, 1001734.3.3601.peg, HJ84_RS20635, HJ84_RS20600, HJ84_RS10720, HJ84_RS02700, HJ84_RS11135, HJ84_RS10770, 1001734.3.3055_17.peg, 1001734.3.3056_17.peg, 1001734.3.990_17.peg, HJ84_RS10530, HJ84_RS14695, HJ84_RS14690, 1001734.3.3053_19.peg, HJ84_RS18360, 1001734.3.1418_16.peg, HJ84_RS0126070, HJ84_RS12350, HJ84_RS12295, HJ84_RS12290, 1001734.3.1366_10.peg, 1001734.3.1367_9.peg, 1001734.3.1483_10.peg, 1001734.3.3520_10.peg, 1001734.3.2342_20.peg, 1001734.3.2440_15.peg